ecModel_batch (SysBioChalmers/EnzymeConstrained_humanModels): Tryptophan metabolism
Organism: Homo sapiens
17 reactions and 14 genes.

reaction | equation | compartment | EC | gene rule | PMID
HMR_3164No1: (No1) | crotonyl-CoA [mitochondria] + H2O [mitochondria] + 4.9017e-08 prot_P30084 [extracellular] + 4.9017e-08 prot_P40939 [extracellular] + 4.9017e-08 prot_Q08426 [extracellular] -> (S)-3-hydroxybutyryl-CoA [mitochondria] | several | - | HADHA and EHHADH and ECHS1 | -
HMR_3166No1: (No1) | (S)-3-hydroxybutyryl-CoA [mitochondria] + NAD+ [mitochondria] + 1.5288e-07 prot_P40939 [extracellular] + 1.5288e-07 prot_Q16836 [extracellular] + 1.5288e-07 prot_Q99714 [extracellular] -> acetoacetyl-CoA [mitochondria] + H+ [mitochondria] + NADH [mitochondria] | several | - | HSD17B10 and HADHA and HADH | -
HMR_3885No1: (No1) | acetoacetyl-CoA [mitochondria] + CoA [mitochondria] + 9.4162e-06 prot_P24752 [extracellular] -> 2 acetyl-CoA [mitochondria] | several | - | ACAT1 | -
HMR_3885_REVNo1: (reversible) (No1) | 2 acetyl-CoA [mitochondria] + 3.0864e-07 prot_P24752 [extracellular] -> acetoacetyl-CoA [mitochondria] + CoA [mitochondria] | several | - | ACAT1 | -
arm_HMR_8563: (arm) | H2O + indole-3-acetaldehyde + NAD+ -> pmet_HMR_8563 | mitochondria | - | ALDH2 or ALDH1B1 or ALDH7A1 | -
HMR_8563No1: (No1) | 2.4582e-05 prot_P05091 [extracellular] + pmet_HMR_8563 [mitochondria] -> 2 H+ [mitochondria] + indoleacetate [mitochondria] + NADH [mitochondria] | several | - | ALDH2 | -
HMR_8563No2: (No2) | 2.4582e-05 prot_P30837 [extracellular] + pmet_HMR_8563 [mitochondria] -> 2 H+ [mitochondria] + indoleacetate [mitochondria] + NADH [mitochondria] | several | - | ALDH1B1 | -
HMR_8563No3: (No3) | 2.4582e-05 prot_P49419 [extracellular] + pmet_HMR_8563 [mitochondria] -> 2 H+ [mitochondria] + indoleacetate [mitochondria] + NADH [mitochondria] | several | - | ALDH7A1 | -
arm_HMR_8564: (arm) | AKG + kynurenine -> pmet_HMR_8564 | cytosol | - | AADAT or KYAT3 or KYAT1 | -
HMR_8564No1: (No1) | 6.3131e-07 prot_Q8N5Z0 [extracellular] + pmet_HMR_8564 [cytosol] -> 4-(2-aminophenyl)-2,4-dioxobutanoate [cytosol] + glutamate [cytosol] | several | - | AADAT | -
HMR_8564No2: (No2) | 6.3131e-07 prot_Q6YP21 [extracellular] + pmet_HMR_8564 [cytosol] -> 4-(2-aminophenyl)-2,4-dioxobutanoate [cytosol] + glutamate [cytosol] | several | - | KYAT3 | -
HMR_8564No3: (No3) | 6.3131e-07 prot_Q16773 [extracellular] + pmet_HMR_8564 [cytosol] -> 4-(2-aminophenyl)-2,4-dioxobutanoate [cytosol] + glutamate [cytosol] | several | - | KYAT1 | -
RE2426C: RE2426 | H2O + melatonin -> 6-hydroxymelatonin + 2 H+ | cytosol | 3.4.21.59 | - | -
RE2426C_REV: RE2426C (reversible) | 6-hydroxymelatonin + 2 H+ -> H2O + melatonin | cytosol | 3.4.21.59 | - | -
arm_HMR_8566: (arm) | H+ + melatonin + NADPH + O2 -> pmet_HMR_8566 | cytosol | - | CYP1B1 or CYP1A1 | -
HMR_8566No1: (No1) | pmet_HMR_8566 [cytosol] + 2.1786e-05 prot_Q16678 [extracellular] -> 6-hydroxymelatonin [cytosol] + H2O [cytosol] + NADP+ [cytosol] | several | - | CYP1B1 | -
HMR_8566No2: (No2) | pmet_HMR_8566 [cytosol] + 2.1786e-05 prot_P04798 [extracellular] -> 6-hydroxymelatonin [cytosol] + H2O [cytosol] + NADP+ [cytosol] | several | - | CYP1A1 | -